795 (SBRG/Pseudomonas_putida_GEMs): Alternate Carbon, Ascorbate and Aldarate Metabolism
Organism: an organism or community that the file does not name
5 reactions and 5 genes.
The model file names no subsystems; reactions are grouped by the subsystem or pathway that their identifiers have in BiGG, VMH, KEGG or MetaCyc, so a group may be only a fragment of its pathway.

reaction | equation | compartment | EC | gene rule | PMID
5 dehydro 4 deoxyglucarate dehydratase decarboxylating | 5-Dehydro-4-deoxy-D-glucarate + H+ => 2 5 Dioxopentanoate + CO2 + H2O | cytosol | 4.2.1.41 | PP_3599 | -
ketoglutarate semialdehyde dehydrogenase | 2 5 Dioxopentanoate + H2O + Nicotinamide adenine dinucleotide phosphate <=> 2-Oxoglutarate + 2 H+ + Nicotinamide adenine dinucleotide phosphate - reduced | cytosol | 1.2.1.26 | PP_3602 or PP_1256 | -
2 5 diketo D gluconate reductase | 2,5-diketo-D-gluconate + H+ + Nicotinamide adenine dinucleotide phosphate - reduced => 2-Dehydro-D-gluconate + Nicotinamide adenine dinucleotide phosphate | cytosol | - | PP_2368 | -
galacturonate dehydrogenase | D-Galacturonate + H2O + Nicotinamide adenine dinucleotide <=> D-Galactarate + 2 H+ + Nicotinamide adenine dinucleotide - reduced | cytosol | 1.1.1.203 | PP_1171 | -
glucoronate dehydrogenase | D-Glucuronate + H2O + Nicotinamide adenine dinucleotide <=> D-Glucarate + 2 H+ + Nicotinamide adenine dinucleotide - reduced | cytosol | 1.1.1.203 | PP_1171 | -

Genes: PP_3599, PP_2368, PP_3602, PP_1256, PP_1171